EMBL GEMs Ruminococcus champanellensis 18P13 JCM 17042 type strain 18P13: genome-scale metabolic model of Ruminococcus champanellensis 18P13 JCM 17042 type strain 18P13
Built automatically with CarveMe from the RefSeq genome (Machado et al. 2018, PMID 30192979).

The model has 1172 reactions, 891 metabolites and 406 genes. Metabolites by compartment: cytosol 664, extracellular space 130, periplasm 97.
The model file names no subsystems; reactions are grouped by the subsystem or pathway that their identifiers have in BiGG, VMH, KEGG or MetaCyc, so a group may be only a fragment of its pathway.

Subsystems (reactions, genes):
- Exchange and demand reactions: 132, 0
- Cell Envelope Biosynthesis: 113, 41
- Glycerophospholipid metabolism: 96, 8
- Nucleotide Salvage Pathway: 83, 33
- Cofactor and Prosthetic Group Biosynthesis: 76, 45
- Transport, Inner Membrane: 67, 10
- Alternate Carbon Metabolism: 61, 46
- Transport: 54, 32
- Membrane Lipid Metabolism: 41, 8
- Transport, extracellular: 32, 8
- Transport, Outer Membrane Porin: 24, 0
- Tyrosine, Tryptophan, and Phenylalanine Metabolism: 23, 29
- Purine and Pyrimidine Biosynthesis: 21, 19
- Arginine and proline metabolism: 20, 18
- Glycolysis / Gluconeogenesis: 19, 25
- Lipopolysaccharide Biosynthesis / Recycling: 18, 1
- Valine, leucine, and isoleucine metabolism: 16, 5
- Inorganic Ion Transport and Metabolism: 16, 7
- Methionine Metabolism: 14, 8
- Reactions with no subsystem: 13, 9
- Threonine and Lysine Metabolism: 12, 13
- Folate Metabolism: 12, 7
- Cysteine Metabolism: 11, 9
- Histidine metabolism: 10, 11
- Pyruvate metabolism: 9, 6
- Citric Acid Cycle: 7, 6
- Amino Acid Metabolism: 7, 6
- Pentose phosphate pathway: 7, 7
- PHAs Metabolism: 6, 1
- Galactose metabolism: 6, 3
- Alanine and Aspartate Metabolism: 6, 6
- Glycine and Serine Metabolism: 6, 4
- Amino acids and related molecules: 5, 3
- Vitamins and Cofactor Biosynthesis: 5, 3
- Carbohydrates and related molecules: 5, 1
- Oxidative Phosphorylation: 5, 4
- Glucan Metabolism: 5, 2
- Murein Biosynthesis: 5, 3
- Nucleotide Metabolism: 4, 4
- Energy Metabolism: 4, 3
- Glutamate metabolism: 4, 9
- Xylan Metabolism: 4, 2
- Nucleotides: 3, 1
- Murein Recycling: 3, 0
- Pyrimidine metabolism: 3, 3
- Folate biosynthesis: 3, 2
- Pyrimidine catabolism: 3, 2
- Valine, leucine and isoleucine degradation: 3, 1
- Fatty acid activation: 3, 3
- Membrane Metabolism: 3, 1
- Anaplerotic Reactions: 3, 3
- Propanoate metabolism: 2, 2
- Thiamine metabolism: 2, 1
- Tryptophan metabolism: 2, 2
- Aromatic Compound degradation: 2, 0
- Starch and sucrose metabolism: 2, 2
- Cellulose Metabolism: 2, 2
- Polyprenyl Metabolism: 2, 1
- Fructose and mannose metabolism: 2, 2
- Methylglyoxal Metabolism: 2, 3
- Central Metabolism: 2, 1
- Biomass and maintenance functions: 2, 3
- Pentose and glucuronate interconversions: 2, 0
- Glycine, serine, alanine, and threonine metabolism: 2, 1
- Transport, Outer Membrane: 1, 0
- Aminosugars metabolism: 1, 0
- Lipids: 1, 0
- IMP Biosynthesis: 1, 1
- 1 2 Propanediol Catabolism: 1, 1
- Starch metabolism: 1, 1
- beta-Alanine metabolism: 1, 0
- ATP-driven transport: 1, 3
- Alternate Carbon and Nitrogen source, Amines and Polyamines Metabolism: 1, 0
- Coenzymes and prosthetic groups: 1, 0
- Other Amino Acid Metabolism: 1, 2
- Other function: 1, 1
- Purine metabolism: 1, 0
- Fatty Acid Degradation: 1, 3
- Fatty Acid Metabolism: 1, 0
- Glycolysis: 1, 0
- DGLU transport: 1, 0
- Glycogen Metabolism: 1, 1
- Calvin cycle/Pentose phosphate pathway: 1, 0
- Nitrite metabolism: 1, 1
- Butanoate metabolism: 1, 0
- Laminarine Metabolism: 1, 1
- Inositol Metabolism: 1, 0
- Nitrogen metabolism: 1, 1
- NAD Metabolism: 1, 1
- Nicotinate and nicotinamide metabolism: 1, 1
- Nitrate Reduction Pathway: 1, 0
- TCA cycle: 1, 1
- Respiration: 1, 1
- Nucleotides and nucleic acids: 1, 1
- Vitamin B6 metabolism: 1, 1
- Glycogen and sucrose metabolism: 1, 1
- Oxidoreduction of electron transfer metabolites: 1, 0
- Phosphate and sulfur: 1, 0
- Lipopolysaccharide biosynthesis: 1, 1

Biomass reaction Biomass reaction: 0.000215957 10-Formyltetrahydrofolate + 0.497466 L-Alanine + 0.000215957 S-Adenosyl-L-methionine + 0.286451 L-Arginine + 0.233442 L-Asparagine + 0.233442 L-Aspartate + 52.4155 ATP + 0.00504062 Calcium + 0.00504062 Chloride + 0.000557809 Coenzyme A + 9.68419e-05 Co2+ + 0.129292 CTP + 0.000686609 Cu2+ + 0.0886878 L-Cysteine + 0.0253397 DATP + 0.0261638 DCTP + 0.0261638 DGTP + 0.0253397 DTTP + 0.000215957 Flavin adenine dinucleotide oxidized + 0.00650293 Fe2+ + 0.00756142 Fe3+ + 0.254849 L-Glutamine + 0.254849 L-Glutamate + 0.59329 Glycine + 0.208303 GTP + 47.0666 H2O + 0.0917461 L-Histidine + 0.281354 L-Isoleucine + 0.189029 Potassium + 0.436303 L-Leucine + 0.332324 L-Lysine + 0.148832 L-Methionine + 0.00840103 Magnesium + 0.000215957 5,10-Methylenetetrahydrofolate + 0.000669178 Mn2+ + 9.68419e-05 Menaquinol 8 + 0.00177318 Nicotinamide adenine dinucleotide + 0.000432883 Nicotinamide adenine dinucleotide phosphate + 0.179414 L-Phenylalanine + 0.214074 L-Proline + 0.000215957 Pyridoxal 5'-phosphate + 0.000215957 Riboflavin + 0.208977 L-Serine + 0.004201 Sulfate + 0.000215957 5,6,7,8-Tetrahydrofolate + 0.000215957 Thiamine diphosphate + 0.245675 L-Threonine + 0.0550478 L-Tryptophan + 0.133541 L-Tyrosine + 0.0968419 Undecaprenyl-diphospho-N-acetylmuramoyl-(N-acetylglucosamine)-L-ala-D-glu-meso-2,6-diaminopimeloyl-D-ala-D-ala + 0.139553 UTP + 0.409798 L-Valine + 0.000330231 Zinc => 52.2462 ADP + 52.2462 H+ + 52.242 Phosphate + 0.749462 Diphosphate